One subsystem of 469616.30 (emmamglass/PATHGENN), a genome-scale metabolic model of Fusobacterium mortiferum ATCC 9817: 11 reactions and 15 genes.
The model file names no subsystems; reactions are grouped by the subsystem or pathway that their identifiers have in BiGG, VMH, KEGG or MetaCyc, so a group may be only a fragment of its pathway.
The model names genes by KEGG entries, such as jar:G7057_10045. These are probably homologs, not this organism's own genes.

1. 5-amino-6-(5-phosphoribitylamino)uracil phosphatase, EC 3.1.3.-, 3.1.3.104
   5-Amino-6--5-phosphoribitylaminouracil + H2O => 4--1-D-Ribitylamino-5-aminouracil + Phosphate  (cytosol)
   Genes: jar:G7057_10045 or hmn:HM131_02740 or fpei:C4N17_02790 or sprn:S100390_v1c02950 or fpd:CTM68_09610 or erm:EYR00_08350 or bpum:BW16_05935 or erm:EYR00_04730

2. 5-amino-6-(D-ribitylamino)uracil butanedionetransferase, EC 2.5.1.78
   3-4-dihydroxy-2-butanone4-phosphate + 4--1-D-Ribitylamino-5-aminouracil => 6-7-Dimethyl-8--1-D-ribityllumazine + 2 H2O + Phosphate + H+  (cytosol)
   Genes: fmo:C4N19_04600

3. 6,7-Dimethyl-8-(1-D-ribityl)lumazine:6,7-dimethyl-8-(1-D-ribityl), EC 2.5.1.9
   H+ + 2 6-7-Dimethyl-8--1-D-ribityllumazine => Riboflavin + 4--1-D-Ribitylamino-5-aminouracil  (cytosol)
   Genes: fmo:C4N19_04610

4. ATP:riboflavin 5'-phosphotransferase, EC 2.7.1.26
   Riboflavin + ATP <=> ADP + FMN  (cytosol)
   Genes: fmo:C4N19_07895 or sbr:SY1_23010

5. ATP:FMN adenylyltransferase, EC 2.7.7.2
   ATP + FMN => FAD + PPi  (cytosol)
   Genes: fmo:C4N19_07895 or sbr:SY1_23010

6. Fmn Hydrolase, EC 3.1.3.-, 3.1.3.102, 3.1.3.2
   H2O + FMN => Phosphate + H+ + Riboflavin  (cytosol)
   Genes: erm:EYR00_08350 or erm:EYR00_04730

7. Fad Pyrophosphatase, EC 3.6.1.18, 3.6.1.9
   H2O + FAD => AMP + FMN + 2 H+  (cytosol)
   Genes: nah:F5544_28270

8. 3,4-Dihydroxy-2-butanone 4-phosphate synthase, EC 4.1.99.12
   D-Ribulose5-phosphate => Formate + H+ + 3-4-dihydroxy-2-butanone4-phosphate  (cytosol)
   Genes: fmo:C4N19_04615

9. GTP 7,8-8,9-dihydrolase (diphosphate-forming), EC 3.5.4.25
   3 H2O + GTP => 2,5-Diamino-6-(5'-phosphoribosylamino)-4-pyrimidineone + PPi + Formate + 3 H+  (cytosol)
   Genes: fmo:C4N19_04615

10. 2,5-Diamino-6-hydroxy-4-(5-phosphoribosylamino)-pyrimidine 2-aminohydrolase, EC 3.5.4.26
   H2O + H+ + 2,5-Diamino-6-(5'-phosphoribosylamino)-4-pyrimidineone => 5-Amino-6--5-phosphoribosylaminouracil + NH3  (cytosol)
   Genes: fmo:C4N19_04605

11. 5-Amino-6-(5-Phosphoribitylamino)Uracil:Nadp+ 1'-Oxidoreductase, EC 1.1.1.193
   NADP + 5-Amino-6--5-phosphoribitylaminouracil <=> NADPH + H+ + 5-Amino-6--5-phosphoribosylaminouracil  (cytosol)
   Genes: fmo:C4N19_04605

Subsystem: Riboflavin metabolism